MegaModel for Pirellula_B from 4 members (ModelSEED/MicrobiomeNotebooks): Pyrimidine metabolism
Organism: an organism or community that the file does not name
41 reactions and 24 genes.
The model file names no subsystems; reactions are grouped by the subsystem or pathway that their identifiers have in BiGG, VMH, KEGG or MetaCyc, so a group may be only a fragment of its pathway.

1. ATP:CMP phosphotransferase (rxn00364_c0), EC 2.7.4.14, 2.7.4.25
   ATP + CMP + H+ ⇌ ADP + CDP  (cytosol)
   Genes: stroublescreek_2019_sw_WHONDRS-S19S_0089_B_bin.110.RAST.CDS.2905

2. ATP:CDP phosphotransferase (rxn00409_c0), EC 2.7.4.6
   ATP + CDP ⇌ ADP + CTP  (cytosol)
   Genes: stroublescreek_2019_sw_WHONDRS-S19S_0089_B_bin.110.RAST.CDS.2921

3. CTP aminohydrolase (rxn00407_c0), EC 3.5.4.13
   H2O + CTP + H+ → NH3 + UTP  (cytosol)
   Genes: umpqua_2019_sw_WHONDRS-S19S_0079_A_bin.105.RAST.CDS.3076

4. ATP:UDP phosphotransferase (rxn00117_c0), EC 2.7.4.6
   ATP + UDP ⇌ ADP + UTP  (cytosol)
   Genes: stroublescreek_2019_sw_WHONDRS-S19S_0089_B_bin.110.RAST.CDS.2921

5. UTP:ammonia ligase(ADP-forming) (rxn00410_c0), EC 6.3.4.2
   ATP + NH3 + UTP → ADP + Phosphate + CTP + 2 H+  (cytosol)

6. 2'-Deoxyuridine 5'-triphosphate:oxydized-thioredoxin 2'-oxidoreductase (rxn05235_c0), EC 1.17.4.2
   CTP + trdrd → H2O + dCTP + trdox  (cytosol)

7. ATP:dCDP phosphotransferase (rxn01673_c0), EC 2.7.4.6
   dCDP + ATP ⇌ dCTP + ADP  (cytosol)
   Genes: stroublescreek_2019_sw_WHONDRS-S19S_0089_B_bin.110.RAST.CDS.2921

8. dCTP aminohydrolase (rxn01672_c0), EC 3.5.4.13
   H2O + H+ + dCTP → NH3 + dUTP  (cytosol)
   Genes: umpqua_2019_sw_WHONDRS-S19S_0079_A_bin.105.RAST.CDS.3076

9. ATP:dUDP phosphotransferase (rxn01678_c0), EC 2.7.4.6
   dUDP + ATP ⇌ dUTP + ADP  (cytosol)
   Genes: stroublescreek_2019_sw_WHONDRS-S19S_0089_B_bin.110.RAST.CDS.2921

10. NADPH:oxidized-thioredoxin oxidoreductase (rxn05289_c0), EC 1.6.4.5, 1.8.1.9
   NADPH + H+ + trdox ⇌ NADP + trdrd  (cytosol)
   Genes: stroublescreek_2019_sw_WHONDRS-S19S_0089_B_bin.110.RAST.CDS.303

11. 2'-Deoxycytidine diphosphate:oxidized-thioredoxin 2'-oxidoreductase (rxn06076_c0), EC 1.17.4.1
   CDP + trdrd → H2O + dCDP + trdox  (cytosol)

12. ATP:dCMP phosphotransferase (rxn01219_c0), EC 2.7.4.14, 2.7.4.25
   dCMP + ATP + H+ ⇌ ADP + dCDP  (cytosol)
   Genes: stroublescreek_2019_sw_WHONDRS-S19S_0089_B_bin.110.RAST.CDS.2905

13. UTP:L-glutamine amido-ligase (ADP-forming) (rxn00412_c0), EC 6.3.4.2
   H2O + ATP + L-Glutamine + UTP → ADP + Phosphate + L-Glutamate + CTP + 2 H+  (cytosol)
   Genes: umpqua_2019_sw_WHONDRS-S19S_0079_A_bin.105.RAST.CDS.1983

14. ATP:2'-deoxy-5-hydroxymethylcytidine-5'-diphosphate phosphotransferase (rxn00107_c0), EC 2.7.4.6
   2'-Deoxy-5-hydroxymethylcytidine-5'-diphosphate + ATP → 2'-Deoxy-5-hydroxymethylcytidine-5'-triphosphate + ADP  (cytosol)
   Genes: stroublescreek_2019_sw_WHONDRS-S19S_0089_B_bin.110.RAST.CDS.2921

15. 2'-Deoxycytidine 5'-monophosphate phosphohydrolase (rxn01218_c0), EC 3.1.3.-, 3.1.3.5
   H2O + dCMP → Deoxycytidine + Phosphate  (cytosol)
   Genes: stroublescreek_2019_sw_WHONDRS-S19S_0089_B_bin.110.RAST.CDS.202 or stroublescreek_2019_sw_WHONDRS-S19S_0089_B_bin.110.RAST.CDS.3164 or stroublescreek_2019_sw_WHONDRS-S19S_0089_B_bin.110.RAST.CDS.1967

16. (S)-Dihydroorotate amidohydrolase (rxn01465_c0), EC 3.5.2.3
   S-Dihydroorotate + H2O ⇌ N-Carbamoyl-L-aspartate + H+  (cytosol)
   Genes: stroublescreek_2019_sw_WHONDRS-S19S_0089_B_bin.110.RAST.CDS.596

17. Cytidine-5'-monophosphate phosphohydrolase (rxn00363_c0), EC 3.1.3.5, 3.1.3.91
   H2O + CMP → Cytidine + Phosphate  (cytosol)
   Genes: stroublescreek_2019_sw_WHONDRS-S19S_0089_B_bin.110.RAST.CDS.202 or stroublescreek_2019_sw_WHONDRS-S19S_0089_B_bin.110.RAST.CDS.3164 or stroublescreek_2019_sw_WHONDRS-S19S_0089_B_bin.110.RAST.CDS.1967

18. Cytidine:orthophosphate alpha-D-ribosyltransferase (rxn01648_c0), EC 2.4.2.2
   Phosphate + Cytidine ⇌ Cytosine + Ribose 1-phosphate  (cytosol)
   Genes: umpqua_2019_sw_WHONDRS-S19S_0079_A_bin.105.RAST.CDS.1663

19. Uridine:phosphate alpha-D-ribosyltransferase (rxn01366_c0), EC 2.4.2.2, 2.4.2.3
   Phosphate + Uridine ⇌ Uracil + Ribose 1-phosphate  (cytosol)
   Genes: umpqua_2019_sw_WHONDRS-S19S_0079_A_bin.105.RAST.CDS.1663

20. uracil hydro-lyase (adding D-ribose 5-phosphate;pseudouridine-5'-phosphate-forming) (rxn00776_c0), EC 3.2.-.-, 4.2.1.70
   Uracil + ribose-5-phosphate → Pseudouridine 5'-phosphate + H2O  (cytosol)
   Genes: stroublescreek_2019_sw_WHONDRS-S19S_0089_B_bin.110.RAST.CDS.3197

21. UMP:diphosphate phospho-alpha-D-ribosyltransferase (rxn00711_c0), EC 2.4.2.9
   Uracil + PRPP → PPi + H+ + UMP  (cytosol)
   Genes: stroublescreek_2019_sw_WHONDRS-S19S_0089_B_bin.110.RAST.CDS.2158

22. Uridine 5'-monophosphate phosphohydrolase (rxn00708_c0), EC 3.1.3.5
   H2O + UMP → Uridine + Phosphate  (cytosol)
   Genes: stroublescreek_2019_sw_WHONDRS-S19S_0089_B_bin.110.RAST.CDS.202 or stroublescreek_2019_sw_WHONDRS-S19S_0089_B_bin.110.RAST.CDS.3164 or stroublescreek_2019_sw_WHONDRS-S19S_0089_B_bin.110.RAST.CDS.1967

23. Uridine ribohydrolase (rxn00797_c0), EC 3.2.2.3, 3.2.2.8
   H2O + Uridine → Uracil + D-Ribose  (cytosol)

24. deoxyuridine:orthophosphate 2-deoxy-D-ribosyltransferase (rxn01799_c0), EC 2.4.2.1, 2.4.2.23, 2.4.2.3
   Phosphate + Deoxyuridine ⇌ Uracil + deoxyribose-1-phosphate  (cytosol)
   Genes: stroublescreek_2019_sw_WHONDRS-S19S_0089_B_bin.110.RAST.CDS.3453 or stroublescreek_2019_sw_WHONDRS-S19S_0089_B_bin.110.RAST.CDS.3454

25. thymidine:phosphate deoxy-alpha-D-ribosyltransferase (rxn01146_c0), EC 2.4.2.2, 2.4.2.4
   Phosphate + Thymidine ⇌ Thymine + deoxyribose-1-phosphate  (cytosol)
   Genes: umpqua_2019_sw_WHONDRS-S19S_0079_A_bin.105.RAST.CDS.1663

26. ATP:UMP phosphotransferase (rxn00119_c0), EC 2.7.4.14, 2.7.4.22, 2.7.4.4
   ATP + H+ + UMP → ADP + UDP  (cytosol)

27. P1,P4-bis(5'-uridyl)-tetraphosphate uridylohydrolase (rxn00714_c0), EC 3.6.1.17
   UppppU + H2O → UTP + H+ + UMP  (cytosol)
   Genes: stroublescreek_2019_sw_WHONDRS-S19S_0089_B_bin.110.RAST.CDS.131

28. hydrogen-carbonate:L-glutamine amido-ligase (ADP-forming, carbamate-phosphorylating) (rxn00414_c0), EC 6.3.5.5
   H2O + 2 ATP + L-Glutamine + H2CO3 → 2 ADP + Phosphate + L-Glutamate + 2 H+ + Carbamoylphosphate  (cytosol)
   Genes: stroublescreek_2019_sw_WHONDRS-S19S_0089_B_bin.110.RAST.CDS.1742 and stroublescreek_2019_sw_WHONDRS-S19S_0089_B_bin.110.RAST.CDS.2357

29. Carbamoyl-phosphate:L-aspartate carbamoyltransferase (rxn01018_c0), EC 2.1.3.2
   Carbamoylphosphate + L-Aspartate → Phosphate + H+ + N-Carbamoyl-L-aspartate  (cytosol)
   Genes: stroublescreek_2019_sw_WHONDRS-S19S_0089_B_bin.110.RAST.CDS.2984

30. (S)-dihydroorotate:NAD+ oxidoreductase (rxn01361_c0), EC 1.3.1.14, 1.3.3.2
   NAD + S-Dihydroorotate ⇌ NADH + H+ + Orotate  (cytosol)
   Genes: stroublescreek_2019_sw_WHONDRS-S19S_0089_B_bin.110.RAST.CDS.2400

31. Orotidine-5'-phosphate:diphosphate phospho-alpha-D-ribosyl-transferase (rxn01362_c0), EC 2.4.2.10
   Orotate + PRPP → PPi + H+ + Orotidylic acid  (cytosol)
   Genes: stroublescreek_2019_sw_WHONDRS-S19S_0089_B_bin.110.RAST.CDS.2600

32. orotidine-5'-phosphate carboxy-lyase (UMP-forming) (rxn00710_c0), EC 4.1.1.23
   Orotidylic acid + H+ → UMP + CO2  (cytosol)
   Genes: stroublescreek_2019_sw_WHONDRS-S19S_0089_B_bin.110.RAST.CDS.1658

33. Thymidylate 5'-phosphohydrolase (rxn01145_c0), EC 3.1.3.35, 3.1.3.5
   dTMP + H2O → Thymidine + Phosphate  (cytosol)
   Genes: stroublescreek_2019_sw_WHONDRS-S19S_0089_B_bin.110.RAST.CDS.202 or stroublescreek_2019_sw_WHONDRS-S19S_0089_B_bin.110.RAST.CDS.3164 or stroublescreek_2019_sw_WHONDRS-S19S_0089_B_bin.110.RAST.CDS.1967

34. ATP:thymidine 5'-phosphotransferase (rxn01143_c0), EC 2.7.1.21
   ATP + Thymidine → ADP + H+ + dTMP  (cytosol)
   Genes: altamaha_2019_sw_WHONDRS-S19S_0010_B_bin.62.RAST.CDS.2887

35. ATP:dTMP phosphotransferase (rxn01513_c0), EC 2.7.4.12, 2.7.4.13, 2.7.4.9
   ATP + H+ + dTMP ⇌ ADP + dTDP  (cytosol)
   Genes: stroublescreek_2019_sw_WHONDRS-S19S_0089_B_bin.110.RAST.CDS.600

36. ATP:dTDP phosphotransferase (rxn01512_c0), EC 2.7.4.6
   dTDP + ATP ⇌ ADP + TTP  (cytosol)
   Genes: stroublescreek_2019_sw_WHONDRS-S19S_0089_B_bin.110.RAST.CDS.2921

37. ATP:dUMP phosphotransferase (rxn01517_c0), EC 2.7.4.4, 2.7.4.9
   dUMP + ATP + H+ ⇌ ADP + dUDP  (cytosol)
   Genes: stroublescreek_2019_sw_WHONDRS-S19S_0089_B_bin.110.RAST.CDS.600

38. 2'-Deoxyuridine 5'-monophosphate phosphohydrolase (rxn01521_c0), EC 3.1.3.5
   H2O + dUMP → Deoxyuridine + Phosphate  (cytosol)
   Genes: stroublescreek_2019_sw_WHONDRS-S19S_0089_B_bin.110.RAST.CDS.202 or stroublescreek_2019_sw_WHONDRS-S19S_0089_B_bin.110.RAST.CDS.3164 or stroublescreek_2019_sw_WHONDRS-S19S_0089_B_bin.110.RAST.CDS.1967

39. ATP:deoxyuridine 5'-phosphotransferase (rxn01518_c0), EC 2.7.1.21
   ATP + Deoxyuridine → ADP + H+ + dUMP  (cytosol)

40. 5,10-Methylenetetrahydrofolate:dUMP C-methyltransferase (rxn01520_c0), EC 2.1.1.45
   5-10-Methylenetetrahydrofolate + dUMP → dTMP + Dihydrofolate  (cytosol)
   Genes: stroublescreek_2019_sw_WHONDRS-S19S_0089_B_bin.110.RAST.CDS.2808

41. 5,10-methylenetetrahydrofolate,NADPH:dUMP C-methyltransferase (rxn04464_c0), EC 2.1.1.148
   5-10-Methylenetetrahydrofolate + dUMP + FADH2 → FAD + H+ + Tetrahydrofolate + dTMP  (cytosol)